Cardiolipin Biosynthesis CL(18:1(9Z)/18:1(11Z)/20:4(5Z,8Z,11Z,14Z)/20:4(8Z,11Z,14Z,17Z)) (SMP0099420, PW100443)

Organism: Drosophila melanogaster
Category: Metabolic

Reactions
1. NADH + Dihydroxyacetone phosphate + Hydrogen Ion => NAD + Glycerol 3-phosphate; catalyst: Glycerol-3-phosphate dehydrogenase [NAD(+)], cytoplasmic (Gpdh)
2. Oleoyl-CoA + Glycerol 3-phosphate => Coenzyme A + LPA(18:1(9Z)/0:0); catalyst: BcDNA.GH07066 (mino)
3. LPA(18:1(9Z)/0:0) + cis-Vaccenoyl-CoA => Coenzyme A + PA(18:1(9Z)/18:1(11Z)); catalyst: 1-acyl-sn-glycerol-3-phosphate acyltransferase (Agpat1)
4. Transport: PA(18:1(9Z)/18:1(11Z)) [Mitochondrial Outer Membrane] => PA(18:1(9Z)/18:1(11Z)) [Mitochondrial Inner Membrane]
5. Cytidine triphosphate + PA(18:1(9Z)/18:1(11Z)) => CDP-DG(18:1(9Z)/18:1(11Z)) + Pyrophosphate; catalyst: Phosphatidate cytidylyltransferase (CdsA-RA); EC 2.7.7.41
6. CDP-DG(18:1(9Z)/18:1(11Z)) + Glycerol 3-phosphate => Cytidine monophosphate + PGP(18:1(9Z)/18:1(11Z)); catalyst: CDP-diacylglycerol--glycerol-3-phosphate 3-phosphatidyltransferase (PL D); EC 2.7.8.5
7. Water + PGP(18:1(9Z)/18:1(11Z)) => PG(18:1(9Z)/18:1(11Z)) + Phosphate; catalyst: Phosphatidylglycerophosphatase and protein-tyrosine phosphatase 1 (PTPMT1)
8. PG(18:1(9Z)/18:1(11Z)) + CDP-DG(20:4(5Z,8Z,11Z,14Z)/20:4(8Z,11Z,14Z,17Z)) => CL(18:1(9Z)/18:1(11Z)/20:4(5Z,8Z,11Z,14Z)/20:4(8Z,11Z,14Z,17Z)) + Cytidine monophosphate; catalyst: Probable cardiolipin synthase (CMP-forming) (CLS)

Linked pathways
Glycolysis via Dihydroxyacetone phosphate

Proteins
Phosphatidate cytidylyltransferase (CdsA-RA, B6IDT4); BcDNA.GH07066 (mino, Q9Y137); 1-acyl-sn-glycerol-3-phosphate acyltransferase (Agpat1, Q9VYJ4); Glycerol-3-phosphate dehydrogenase [NAD(+)], cytoplasmic (Gpdh, Q9VML0); CDP-diacylglycerol--glycerol-3-phosphate 3-phosphatidyltransferase (PL D, Q9VE36); Phosphatidylglycerophosphatase and protein-tyrosine phosphatase 1 (PTPMT1, Q9VCI6); Probable cardiolipin synthase (CMP-forming) (CLS, Q9VBN4)

Metabolites
CDP-DG(18:1(9Z)/18:1(11Z)); CDP-DG(20:4(5Z,8Z,11Z,14Z)/20:4(8Z,11Z,14Z,17Z)); CL(18:1(9Z)/18:1(11Z)/20:4(5Z,8Z,11Z,14Z)/20:4(8Z,11Z,14Z,17Z)); Coenzyme A; Cytidine monophosphate; Cytidine triphosphate; Dihydroxyacetone phosphate; Glycerol 3-phosphate; Hydrogen Ion; LPA(18:1(9Z)/0:0); NAD; NADH; Oleoyl-CoA; PA(18:1(9Z)/18:1(11Z)); PG(18:1(9Z)/18:1(11Z)); PGP(18:1(9Z)/18:1(11Z)); Phosphate; Pyrophosphate; Water; cis-Vaccenoyl-CoA

Description
Cardiolipin (CL) is an important component of the inner mitochondrial membrane where it constitutes about 20% of the total lipid composition. It is essential for the optimal function of numerous enzymes that are involved in mitochondrial energy metabolism (Wikipedia). Cardiolipin biosynthesis occurs mainly in the mitochondria, but there also exists an alternative synthesis route for CDP-diacylglycerol that takes place in the endoplasmic reticulum. This second route may supplement this pathway. All membrane-localized enzymes are coloured dark green in the image. First, dihydroxyacetone phosphate (or glycerone phosphate) from glycolysis is used by the cytosolic enzyme glycerol-3-phosphate dehydrogenase [NAD(+)] to synthesize sn-glycerol 3-phosphate. Second, the mitochondrial outer membrane enzyme glycerol-3-phosphate acyltransferase esterifies an acyl-group to the sn-1 position of sn-glycerol 3-phosphate to form 1-acyl-sn-glycerol 3-phosphate (lysophosphatidic acid or LPA). Third, the enzyme 1-acyl-sn-glycerol-3-phosphate acyltransferase converts LPA into phosphatidic acid (PA or 1,2-diacyl-sn-glycerol 3-phosphate) by esterifying an acyl-group to the sn-2 position of the glycerol backbone. PA is then transferred to the inner mitochondrial membrane to continue cardiolipin synthesis. Fourth, magnesium-dependent phosphatidate cytidylyltransferase catalyzes the conversion of PA into CDP-diacylglycerol. Fifth, CDP-diacylglycerol--glycerol-3-phosphate 3-phosphatidyltransferase synthesizes phosphatidylglycerophosphate (PGP). Sixth, phosphatidylglycerophosphatase and protein-tyrosine phosphatase dephosphorylates PGP to form phosphatidylglycerol (PG). Last, cardiolipin synthase catalyzes the synthesis of cardiolipin by transferring a phosphatidyl group from a second CDP-diacylglycerol to PG. It requires a divalent metal cation cofactor.

References
PMID 21676256, PMID 22409430